Pathway: Valine, leucine and isoleucine degradation - Shewanella putrefaciens 200
KEGG pathway shp00280
Organism: Shewanella putrefaciens 200 (Prokaryotes > Bacteria > other Gammaproteobacteria > Shewanella)
Projected from a reference pathway through KEGG orthologs, so not all of it need apply to this organism.
Class: Metabolism > Amino acid metabolism

## Leucine degradation, leucine => acetoacetate + acetyl-CoA (module M00036, complete in this genome)
1. L-Leucine <=> 4-Methyl-2-oxopentanoate. L-Leucine + 2-Oxoglutarate <=> 4-Methyl-2-oxopentanoate + L-Glutamate (R01090, EC 2.6.1.42). Catalysed by branched-chain amino acid aminotransferase: Sput200_3661.
2. 4-Methyl-2-oxopentanoate + Enzyme N6-(lipoyl)lysine => [Dihydrolipoyllysine-residue (2-methylpropanoyl)transferase] S-(3-methylbutanoyl)dihydrolipoyllysine. 4-Methyl-2-oxopentanoate + Thiamin diphosphate <=> 3-Methyl-1-hydroxybutyl-ThPP + CO2 (R07601, EC 1.2.4.4). Catalysed by 2-oxoisovalerate dehydrogenase E1 component subunit alpha: Sput200_2106; 2-oxoisovalerate dehydrogenase E1 component subunit beta: Sput200_2105. Then: 3-Methyl-1-hydroxybutyl-ThPP + Enzyme N6-(lipoyl)lysine <=> [Dihydrolipoyllysine-residue (2-methylpropanoyl)transferase] S-(3-methylbutanoyl)dihydrolipoyllysine + Thiamin diphosphate (R07602, EC 1.2.4.4). Catalysed by 2-oxoisovalerate dehydrogenase E1 component subunit alpha: Sput200_2106; 2-oxoisovalerate dehydrogenase E1 component subunit beta: Sput200_2105.
3. [Dihydrolipoyllysine-residue (2-methylpropanoyl)transferase] S-(3-methylbutanoyl)dihydrolipoyllysine => 3-Methylbutanoyl-CoA + Enzyme N6-(dihydrolipoyl)lysine. 3-Methylbutanoyl-CoA + Enzyme N6-(dihydrolipoyl)lysine <=> CoA + [Dihydrolipoyllysine-residue (2-methylpropanoyl)transferase] S-(3-methylbutanoyl)dihydrolipoyllysine (R04097, EC 2.3.1.168). Catalysed by 2-oxoisovalerate dehydrogenase E2 component (dihydrolipoyl transacylase): Sput200_2104.
4. Enzyme N6-(dihydrolipoyl)lysine => Enzyme N6-(lipoyl)lysine. Enzyme N6-(dihydrolipoyl)lysine + NAD+ <=> Enzyme N6-(lipoyl)lysine + NADH + H+ (R07618, EC 1.8.1.4). Catalysed by dihydrolipoyl dehydrogenase: Sput200_3553.
5. From the product of step 3: 3-Methylbutanoyl-CoA => 3-Methylcrotonyl-CoA. 3-Methylbutanoyl-CoA + FAD <=> 3-Methylcrotonyl-CoA + FADH2 (R04095, EC 1.3.8.4). Catalysed by isovaleryl-CoA dehydrogenase: Sput200_1743.
6. 3-Methylcrotonyl-CoA => 3-Methylglutaconyl-CoA. ATP + 3-Methylcrotonyl-CoA + HCO3- <=> ADP + Orthophosphate + 3-Methylglutaconyl-CoA (R04138, EC 6.4.1.4). Catalysed by 3-methylcrotonyl-CoA carboxylase alpha subunit: Sput200_1740; 3-methylcrotonyl-CoA carboxylase beta subunit: Sput200_1742.
7. 3-Methylglutaconyl-CoA <=> (S)-3-Hydroxy-3-methylglutaryl-CoA. (S)-3-Hydroxy-3-methylglutaryl-CoA <=> 3-Methylglutaconyl-CoA + H2O (R02085, EC 4.2.1.18). Catalysed by methylglutaconyl-CoA hydratase: Sput200_1741.
8. (S)-3-Hydroxy-3-methylglutaryl-CoA => Acetoacetate. (S)-3-Hydroxy-3-methylglutaryl-CoA <=> Acetyl-CoA + Acetoacetate (R01360, EC 4.1.3.4). Catalysed by hydroxymethylglutaryl-CoA lyase: Sput200_1739.

## Further reactions
L-Leucine <=> 4-Methyl-2-oxopentanoate. L-Leucine + H2O + NAD+ <=> 4-Methyl-2-oxopentanoate + Ammonia + NADH + H+ (R01088, EC 1.4.1.9). Catalysed by leucine dehydrogenase: Sput200_2261.
3-Methyl-2-oxobutanoic acid + Thiamin diphosphate => 2-Methyl-1-hydroxypropyl-ThPP. 3-Methyl-2-oxobutanoic acid + Thiamin diphosphate <=> 2-Methyl-1-hydroxypropyl-ThPP + CO2 (R07599, EC 1.2.4.4). Catalysed by 2-oxoisovalerate dehydrogenase E1 component subunit alpha: Sput200_2106; 2-oxoisovalerate dehydrogenase E1 component subunit beta: Sput200_2105.
2-Methyl-1-hydroxypropyl-ThPP + Enzyme N6-(lipoyl)lysine <=> [Dihydrolipoyllysine-residue (2-methylpropanoyl)transferase] S-(2-methylpropanoyl)dihydrolipoyllysine + Thiamin diphosphate (R07600, EC 1.2.4.4). Catalysed by 2-oxoisovalerate dehydrogenase E1 component subunit alpha: Sput200_2106; 2-oxoisovalerate dehydrogenase E1 component subunit beta: Sput200_2105.
(S)-3-Methyl-2-oxopentanoic acid + Thiamin diphosphate => 2-Methyl-1-hydroxybutyl-ThPP. (S)-3-Methyl-2-oxopentanoic acid + Thiamin diphosphate <=> 2-Methyl-1-hydroxybutyl-ThPP + CO2 (R07603, EC 1.2.4.4). Catalysed by 2-oxoisovalerate dehydrogenase E1 component subunit alpha: Sput200_2106; 2-oxoisovalerate dehydrogenase E1 component subunit beta: Sput200_2105.
Enzyme N6-(lipoyl)lysine + 2-Methyl-1-hydroxybutyl-ThPP => [Dihydrolipoyllysine-residue (2-methylpropanoyl)transferase] S-(2-methylbutanoyl)dihydrolipoyllysine + Thiamin diphosphate. 2-Methyl-1-hydroxybutyl-ThPP + Enzyme N6-(lipoyl)lysine <=> [Dihydrolipoyllysine-residue (2-methylpropanoyl)transferase] S-(2-methylbutanoyl)dihydrolipoyllysine + Thiamin diphosphate (R07604, EC 1.2.4.4). Catalysed by 2-oxoisovalerate dehydrogenase E1 component subunit alpha: Sput200_2106; 2-oxoisovalerate dehydrogenase E1 component subunit beta: Sput200_2105.
[Dihydrolipoyllysine-residue (2-methylpropanoyl)transferase] S-(2-methylbutanoyl)dihydrolipoyllysine => (S)-2-Methylbutanoyl-CoA + Enzyme N6-(dihydrolipoyl)lysine. (S)-2-Methylbutanoyl-CoA + Enzyme N6-(dihydrolipoyl)lysine <=> CoA + [Dihydrolipoyllysine-residue (2-methylpropanoyl)transferase] S-(2-methylbutanoyl)dihydrolipoyllysine (R03174, EC 2.3.1.168). Catalysed by 2-oxoisovalerate dehydrogenase E2 component (dihydrolipoyl transacylase): Sput200_2104.
2-Methylbut-2-enoyl-CoA => (2S,3S)-3-Hydroxy-2-methylbutanoyl-CoA. (2S,3S)-3-Hydroxy-2-methylbutanoyl-CoA <=> 2-Methylbut-2-enoyl-CoA + H2O (R04204, EC 4.2.1.17). Catalysed by 3-hydroxyacyl-CoA dehydrogenase / enoyl-CoA hydratase / 3-hydroxybutyryl-CoA epimerase: Sput200_2483; 3-hydroxyacyl-CoA dehydrogenase / enoyl-CoA hydratase / 3-hydroxybutyryl-CoA epimerase / enoyl-CoA isomerase: Sput200_0013.
(2S,3S)-3-Hydroxy-2-methylbutanoyl-CoA <=> 2-Methylacetoacetyl-CoA. (2S,3S)-3-Hydroxy-2-methylbutanoyl-CoA + NAD+ <=> 2-Methylacetoacetyl-CoA + NADH + H+ (R04203, EC 1.1.1.35). Catalysed by 3-hydroxyacyl-CoA dehydrogenase / enoyl-CoA hydratase / 3-hydroxybutyryl-CoA epimerase: Sput200_2483; 3-hydroxyacyl-CoA dehydrogenase / enoyl-CoA hydratase / 3-hydroxybutyryl-CoA epimerase / enoyl-CoA isomerase: Sput200_0013.
2-Methylacetoacetyl-CoA => Propanoyl-CoA + Acetyl-CoA. Propanoyl-CoA + Acetyl-CoA <=> CoA + 2-Methylacetoacetyl-CoA (R00927, EC 2.3.1.16). Catalysed by acetyl-CoA acyltransferase: Sput200_2484, Sput200_0012.
Acetyl-CoA <=> Acetoacetyl-CoA. 2 Acetyl-CoA <=> CoA + Acetoacetyl-CoA (R00238, EC 2.3.1.16, 2.3.1.9). Catalysed by acetyl-CoA C-acetyltransferase: Sput200_1412; acetyl-CoA acyltransferase: Sput200_2484, Sput200_0012.
[Dihydrolipoyllysine-residue (2-methylpropanoyl)transferase] S-(2-methylpropanoyl)dihydrolipoyllysine => 2-Methylpropanoyl-CoA + Enzyme N6-(dihydrolipoyl)lysine. 2-Methylpropanoyl-CoA + Enzyme N6-(dihydrolipoyl)lysine <=> CoA + [Dihydrolipoyllysine-residue (2-methylpropanoyl)transferase] S-(2-methylpropanoyl)dihydrolipoyllysine (R02662, EC 2.3.1.168). Catalysed by 2-oxoisovalerate dehydrogenase E2 component (dihydrolipoyl transacylase): Sput200_2104.
2-Methylprop-2-enoyl-CoA => (S)-3-Hydroxyisobutyryl-CoA. 2-Methylprop-2-enoyl-CoA + H2O <=> (S)-3-Hydroxyisobutyryl-CoA (R04224, EC 4.2.1.17). Catalysed by 3-hydroxyacyl-CoA dehydrogenase / enoyl-CoA hydratase / 3-hydroxybutyryl-CoA epimerase: Sput200_2483; 3-hydroxyacyl-CoA dehydrogenase / enoyl-CoA hydratase / 3-hydroxybutyryl-CoA epimerase / enoyl-CoA isomerase: Sput200_0013.
(S)-3-Hydroxyisobutyrate <=> (S)-Methylmalonate semialdehyde. (S)-3-Hydroxyisobutyrate + NAD+ <=> (S)-Methylmalonate semialdehyde + NADH + H+ (R05066, EC 1.1.1.31). Catalysed by 3-hydroxyisobutyrate dehydrogenase: Sput200_1417.
3-Methylcrotonyl-CoA <=> 3-Hydroxyisovaleryl-CoA. 3-Hydroxyisovaleryl-CoA <=> 3-Methylcrotonyl-CoA + H2O (R04137, EC 4.2.1.17). Catalysed by 3-hydroxyacyl-CoA dehydrogenase / enoyl-CoA hydratase / 3-hydroxybutyryl-CoA epimerase: Sput200_2483; 3-hydroxyacyl-CoA dehydrogenase / enoyl-CoA hydratase / 3-hydroxybutyryl-CoA epimerase / enoyl-CoA isomerase: Sput200_0013.
Acetoacetate <=> Acetoacetyl-CoA. Succinyl-CoA + Acetoacetate <=> Succinate + Acetoacetyl-CoA (R00410, EC 2.8.3.5). Catalysed by 3-oxoacid CoA-transferase subunit A: Sput200_1738; 3-oxoacid CoA-transferase subunit B: Sput200_1737.
L-Valine <=> 3-Methyl-2-oxobutanoic acid. L-Valine + 2-Oxoglutarate <=> 3-Methyl-2-oxobutanoic acid + L-Glutamate (R01214, EC 2.6.1.42). Catalysed by branched-chain amino acid aminotransferase: Sput200_3661.
L-Valine <=> 3-Methyl-2-oxobutanoic acid. L-Valine + H2O + NAD+ <=> 3-Methyl-2-oxobutanoic acid + Ammonia + NADH + H+ (R01434, EC 1.4.1.9). Catalysed by leucine dehydrogenase: Sput200_2261.
2-Methyl-3-oxopropanoate => Propanoyl-CoA. 2-Methyl-3-oxopropanoate + CoA + NAD+ <=> Propanoyl-CoA + CO2 + NADH + H+ (R00922, EC 1.2.1.27). Catalysed by malonate-semialdehyde dehydrogenase (acetylating) / methylmalonate-semialdehyde dehydrogenase: Sput200_1413, Sput200_1084.
L-Isoleucine <=> (S)-3-Methyl-2-oxopentanoic acid. L-Isoleucine + 2-Oxoglutarate <=> (S)-3-Methyl-2-oxopentanoic acid + L-Glutamate (R02199, EC 2.6.1.42). Catalysed by branched-chain amino acid aminotransferase: Sput200_3661.
L-3-Aminoisobutanoate <=> (S)-Methylmalonate semialdehyde. L-Alanine + (S)-Methylmalonate semialdehyde <=> Pyruvate + L-3-Aminoisobutanoate (R04187, EC 2.6.1.18). Catalysed by beta-alanine--pyruvate transaminase: Sput200_1085.
L-3-Aminoisobutanoate <=> (S)-Methylmalonate semialdehyde. L-3-Aminoisobutanoate + 2-Oxoglutarate <=> (S)-Methylmalonate semialdehyde + L-Glutamate (R04188, EC 2.6.1.22). Catalysed by 4-aminobutyrate aminotransferase / (S)-3-amino-2-methylpropionate transaminase / 5-aminovalerate transaminase: Sput200_1105.

## Compounds on the reference map, across all species
Acetyl-CoA; Thiamin diphosphate; Succinyl-CoA; Propanoyl-CoA; L-Leucine; 3-Methyl-2-oxobutanoic acid; Acetoacetate; L-Valine; 4-Methyl-2-oxopentanoate; Acetoacetyl-CoA; 2-Methyl-3-oxopropanoate; (S)-3-Hydroxy-3-methylglutaryl-CoA; L-Isoleucine; 2-Methylpropanoyl-CoA; (S)-3-Methyl-2-oxopentanoic acid; (S)-Methylmalonyl-CoA; (R)-3-Amino-2-methylpropanoate; (R)-Methylmalonyl-CoA; Methylmalonate; 3-Methylbutanoyl-CoA; 3-Methylcrotonyl-CoA; 3-Methylglutaconyl-CoA; L-3-Aminoisobutanoate; 2-Methylacetoacetyl-CoA; 2-Methylbut-2-enoyl-CoA; 2-Methylprop-2-enoyl-CoA; (2S,3S)-3-Hydroxy-2-methylbutanoyl-CoA; Branched chain fatty acid; 3-Hydroxyisovaleryl-CoA; (S)-3-Hydroxyisobutyryl-CoA; (S)-3-Hydroxyisobutyrate; (S)-Methylmalonate semialdehyde; Enzyme N6-(lipoyl)lysine; Enzyme N6-(dihydrolipoyl)lysine; 3-Methyl-1-hydroxybutyl-ThPP; [Dihydrolipoyllysine-residue (2-methylpropanoyl)transferase] S-(3-methylbutanoyl)dihydrolipoyllysine; 2-Methyl-1-hydroxypropyl-ThPP; [Dihydrolipoyllysine-residue (2-methylpropanoyl)transferase] S-(2-methylpropanoyl)dihydrolipoyllysine; 2-Methyl-1-hydroxybutyl-ThPP; [Dihydrolipoyllysine-residue (2-methylpropanoyl)transferase] S-(2-methylbutanoyl)dihydrolipoyllysine; (S)-2-Methylbutanoyl-CoA; 3-Hydroxyisovalerate

## Modules complete in this genome
Leucine degradation, leucine => acetoacetate + acetyl-CoA (M00036)

## Related pathways
Citrate cycle (TCA cycle); Pyrimidine metabolism; Valine, leucine and isoleucine biosynthesis; Propanoate metabolism; Terpenoid backbone biosynthesis
